Cardiolipin Biosynthesis CL(22:5(4Z,7Z,10Z,13Z,16Z)/20:2(11Z,14Z)/14:0/16:1(9Z)) (SMP0330329)

Organism: Mus musculus
Category: Metabolite Pathway / Metabolic

Summary:
Cardiolipin (CL) is an important component of the inner mitochondrial membrane where it constitutes about 20% of the total lipid composition. It is essential for the optimal function of numerous enzymes that are involved in mitochondrial energy metabolism (Wikipedia). Cardiolipin biosynthesis occurs mainly in the mitochondria, but there also exists an alternative synthesis route for CDP-diacylglycerol that takes place in the endoplasmic reticulum. This second route may supplement this pathway. All membrane-localized enzymes are coloured dark green in the image. First, dihydroxyacetone phosphate (or glycerone phosphate) from glycolysis is used by the cytosolic enzyme glycerol-3-phosphate dehydrogenase [NAD(+)] to synthesize sn-glycerol 3-phosphate. Second, the mitochondrial outer membrane enzyme glycerol-3-phosphate acyltransferase esterifies an acyl-group to the sn-1 position of sn-glycerol 3-phosphate to form 1-acyl-sn-glycerol 3-phosphate (lysophosphatidic acid or LPA). Third, the enzyme 1-acyl-sn-glycerol-3-phosphate acyltransferase converts LPA into phosphatidic acid (PA or 1,2-diacyl-sn-glycerol 3-phosphate) by esterifying an acyl-group to the sn-2 position of the glycerol backbone. PA is then transferred to the inner mitochondrial membrane to continue cardiolipin synthesis. Fourth, magnesium-dependent phosphatidate cytidylyltransferase catalyzes the conversion of PA into CDP-diacylglycerol. Fifth, CDP-diacylglycerol--glycerol-3-phosphate 3-phosphatidyltransferase synthesizes phosphatidylglycerophosphate (PGP). Sixth, phosphatidylglycerophosphatase and protein-tyrosine phosphatase dephosphorylates PGP to form phosphatidylglycerol (PG). Last, cardiolipin synthase catalyzes the synthesis of cardiolipin by transferring a phosphatidyl group from a second CDP-diacylglycerol to PG. It requires a divalent metal cation cofactor.

References:
PMID 3027100, PMID 3755721, PMID 3015943, PMID 1721057, PMID 16682971, PMID 16141072